AGORA2 Staphylococcus epidermidis NIHLM040: Biotin metabolism
Organism: Staphylococcus epidermidis NIHLM040
10 reactions and 12 genes.

- L-alanine + H+ + Pimeloyl-CoA <-> 8-Amino-7-oxononanoate + CO2 + CoA in the cytosol. 8-amino-7-oxononanoate synthase (EC 2.3.1.47), no gene assigned.
- 8-Amino-7-oxononanoate + S-Adenosyl-L-methionine <-> S-Adenosyl-4-methylthio-2-oxobutanoate + 7,8-Diaminononanoate in the cytosol. adenosylmethionine-8-amino-7-oxononanoate transaminase (EC 2.6.1.62), encoded by 979208.3.853.peg.
- ATP + CO2 + 7,8-Diaminononanoate -> ADP + Dethiobiotin + 3 H+ + phosphate in the cytosol. dethiobiotin synthase (EC 6.3.3.3), encoded by 979208.3.854.peg.
- S-Adenosyl-L-methionine + Dethiobiotin + Sulfur -> Biotin + 5-Deoxyadenosine + H+ + L-methionine in the cytosol. Biotin synthase (EC 2.8.1.6), encoded by 979208.3.805.peg.
- Biotin amide + H2O <-> Biotin + Ammonium in the cytosol. Biotin-amide amidohydrolase, encoded by WP_002498478.1 or HMPREF9986_RS07930 or HMPREF9986_RS04325 or HMPREF9986_RS11230.
- ATP + Biotin + H+ -> Biotinyl-5-AMP + Diphosphate in the cytosol. Biotin-[Acetyl Coenzyme A-Carboxylase] Ligase (EC 6.2.1.11, 6.3.4.10, 6.3.4.11, 6.3.4.15, 6.3.4.9), encoded by HMPREF9986_RS09630.
- Biotinyl-5-AMP + Diphosphate -> ATP + Biotin + H+ in the cytosol. biotin-[acetyl-CoA-carboxylase] ligase, irreversible (EC 6.2.1.11, 6.3.4.9, 6.3.4.10, 6.3.4.11, 6.3.4.15), encoded by HMPREF9986_RS09630.
- Apocarboxylase (Lys residue) + Biotinyl-5-AMP -> AMP + Holocarboxylase (biotin covalent bound to Lys residue of apoC) + H+ in the cytosol. Holocarboxylase Synthestase (Biotin Protein Ligase), encoded by HMPREF9986_RS09630.
- Holocarboxylase (biotin covalent bound to Lys residue of apoC) + ATP + Bicarbonate -> ADP + Carboxybiotin-carboxyl-carrier protein + H+ + phosphate in the cytosol. biotin-carboxyl-carrier-protein:carbon-dioxide ligase (ADP-forming), encoded by (unknown gene and HMPREF9986_RS10010 and HMPREF9986_RS10005 and HMPREF9986_RS10285) or WP_001831674.1.
- Biocytin + H2O -> Biotin + L-lysine in the cytosol. Biotinidase (Biotin) (EC 3.5.1.12), encoded by HMPREF9986_RS11230 or HMPREF9986_RS04325 or WP_002498478.1 or HMPREF9986_RS07930.